A KEGG organism pathway
Organism: Halotalea alkalilenta (Prokaryotes > Bacteria > other Gammaproteobacteria > Halotalea)
Genes are placed on KEGG's reference pathway by orthology. The organism may not use every step.
Only part of this genome's gene assignments is listed here. (part 1 of 3)

## Reaction sequence 1
1) L-Glutamate <=> L-Glutamyl-tRNA(Glu). tRNA(Glu) + L-Glutamate + ATP <=> L-Glutamyl-tRNA(Glu) + Diphosphate + AMP (R05578, EC 6.1.1.17). Catalysed by glutamyl-tRNA synthetase: A5892_14325.
2) L-Glutamyl-tRNA(Glu) <=> (S)-4-Amino-5-oxopentanoate. L-Glutamyl-tRNA(Glu) + NADPH + H+ <=> (S)-4-Amino-5-oxopentanoate + tRNA(Glu) + NADP+ (R04109, EC 1.2.1.70). Catalysed by glutamyl-tRNA reductase: A5892_08345.
3) (S)-4-Amino-5-oxopentanoate <=> 5-Aminolevulinate. 5-Aminolevulinate <=> (S)-4-Amino-5-oxopentanoate (R02272, EC 5.4.3.8). Catalysed by glutamate-1-semialdehyde 2,1-aminomutase: A5892_02195.
4) 5-Aminolevulinate <=> Porphobilinogen. 2 5-Aminolevulinate <=> Porphobilinogen + 2 H2O (R00036, EC 4.2.1.24). Catalysed by porphobilinogen synthase: A5892_16510.
5) Porphobilinogen <=> Hydroxymethylbilane. 4 Porphobilinogen + H2O <=> Hydroxymethylbilane + 4 Ammonia (R00084, EC 2.5.1.61). Catalysed by hydroxymethylbilane synthase: A5892_04275.
6) Hydroxymethylbilane <=> Uroporphyrinogen III. Hydroxymethylbilane <=> Uroporphyrinogen III + H2O (R03165, EC 4.2.1.75). Catalysed by uroporphyrinogen-III synthase: A5892_04280.
7) Uroporphyrinogen III <=> Coproporphyrinogen III. Uroporphyrinogen III <=> Coproporphyrinogen III + 4 CO2 (R03197, EC 4.1.1.37). Catalysed by uroporphyrinogen decarboxylase: hemE (A5892_03690).
8) Coproporphyrinogen III <=> Protoporphyrinogen IX. Coproporphyrinogen III + Oxygen <=> Protoporphyrinogen IX + 2 CO2 + 2 H2O (R03220, EC 1.3.3.3). Catalysed by coproporphyrinogen III oxidase: A5892_17400. Alternatively: Coproporphyrinogen III + 2 S-Adenosyl-L-methionine <=> Protoporphyrinogen IX + 2 CO2 + 2 L-Methionine + 2 5'-Deoxyadenosine (R06895, EC 1.3.98.3). Catalysed by oxygen-independent coproporphyrinogen III oxidase: A5892_14350.
9) Protoporphyrinogen IX <=> Protoporphyrin. Protoporphyrinogen IX + 3 Quinone <=> Protoporphyrin + 3 Hydroquinone (R09489, EC 1.3.5.3). Catalysed by menaquinone-dependent protoporphyrinogen oxidase: A5892_01895.
10) Protoporphyrin <=> Heme. Protoporphyrin + Fe2+ <=> Heme + 2 H+ (R00310, EC 4.98.1.1). Catalysed by protoporphyrin/coproporphyrin ferrochelatase: hemH (A5892_14730).

## Reaction sequence 2
1) Pyruvate <=> (S)-2-Acetolactate. (S)-2-Acetolactate + CO2 <=> 2 Pyruvate (R00226, EC 2.2.1.6). Catalysed by acetolactate synthase I/II/III large subunit: A5892_19080; acetolactate synthase I/III small subunit: ilvH (A5892_19075).
2) (S)-2-Acetolactate <=> 3-Hydroxy-3-methyl-2-oxobutanoic acid (R05071, EC 1.1.1.86). Catalysed by ketol-acid reductoisomerase: A5892_19070.
3) 3-Hydroxy-3-methyl-2-oxobutanoic acid <=> (R)-2,3-Dihydroxy-3-methylbutanoate. (R)-2,3-Dihydroxy-3-methylbutanoate + NADP+ <=> 3-Hydroxy-3-methyl-2-oxobutanoic acid + NADPH + H+ (R04440, EC 1.1.1.86). Catalysed by ketol-acid reductoisomerase: A5892_19070.
* Alternative to steps 2-3: (S)-2-Acetolactate => (R)-2,3-Dihydroxy-3-methylbutanoate. (R)-2,3-Dihydroxy-3-methylbutanoate + NADP+ <=> (S)-2-Acetolactate + NADPH + H+ (R04439, EC 1.1.1.86). Catalysed by ketol-acid reductoisomerase: A5892_19070.
4) (R)-2,3-Dihydroxy-3-methylbutanoate <=> 3-Methyl-2-oxobutanoic acid. (R)-2,3-Dihydroxy-3-methylbutanoate <=> 3-Methyl-2-oxobutanoic acid + H2O (R04441, EC 4.2.1.9). Catalysed by dihydroxy-acid dehydratase: A5892_16730.
5) 3-Methyl-2-oxobutanoic acid <=> L-Valine. L-Valine + 2-Oxoglutarate <=> 3-Methyl-2-oxobutanoic acid + L-Glutamate (R01214, EC 2.6.1.42). Catalysed by branched-chain amino acid aminotransferase: A5892_05630.
6) New starting compound: 2-Oxobutanoate <=> (S)-2-Aceto-2-hydroxybutanoate. Pyruvate + 2-Oxobutanoate <=> (S)-2-Aceto-2-hydroxybutanoate + CO2 (R08648, EC 2.2.1.6). Catalysed by acetolactate synthase I/II/III large subunit: A5892_19080; acetolactate synthase I/III small subunit: ilvH.
7) (S)-2-Aceto-2-hydroxybutanoate <=> (R)-3-Hydroxy-3-methyl-2-oxopentanoate (R05069, EC 1.1.1.86). Catalysed by ketol-acid reductoisomerase: A5892_19070.
8) (R)-3-Hydroxy-3-methyl-2-oxopentanoate <=> (R)-2,3-Dihydroxy-3-methylpentanoate. (R)-2,3-Dihydroxy-3-methylpentanoate + NADP+ <=> (R)-3-Hydroxy-3-methyl-2-oxopentanoate + NADPH + H+ (R05068, EC 1.1.1.86). Catalysed by ketol-acid reductoisomerase: A5892_19070.
9) (R)-2,3-Dihydroxy-3-methylpentanoate <=> (S)-3-Methyl-2-oxopentanoic acid. (R)-2,3-Dihydroxy-3-methylpentanoate <=> (S)-3-Methyl-2-oxopentanoic acid + H2O (R05070, EC 4.2.1.9). Catalysed by dihydroxy-acid dehydratase: A5892_16730.
10) (S)-3-Methyl-2-oxopentanoic acid <=> L-Isoleucine. L-Isoleucine + 2-Oxoglutarate <=> (S)-3-Methyl-2-oxopentanoic acid + L-Glutamate (R02199, EC 2.6.1.42). Catalysed by branched-chain amino acid aminotransferase: A5892_05630.

## Reaction sequence 3
1) 5-Phospho-alpha-D-ribose 1-diphosphate <=> 1-(5-Phospho-D-ribosyl)-ATP. 1-(5-Phospho-D-ribosyl)-ATP + Diphosphate <=> ATP + 5-Phospho-alpha-D-ribose 1-diphosphate (R01071, EC 2.4.2.17). Catalysed by ATP phosphoribosyltransferase: hisG (A5892_08630); ATP phosphoribosyltransferase regulatory subunit: A5892_07985.
2) 1-(5-Phospho-D-ribosyl)-ATP <=> Phosphoribosyl-AMP. 1-(5-Phospho-D-ribosyl)-ATP + H2O <=> Phosphoribosyl-AMP + Diphosphate (R04035, EC 3.6.1.31). Catalysed by phosphoribosyl-ATP pyrophosphohydrolase: A5892_05395.
3) Phosphoribosyl-AMP <=> 5-(5-Phospho-D-ribosylaminoformimino)-1-(5-phosphoribosyl)-imidazole-4-carboxamide. Phosphoribosyl-AMP + H2O <=> 5-(5-Phospho-D-ribosylaminoformimino)-1-(5-phosphoribosyl)-imidazole-4-carboxamide (R04037, EC 3.5.4.19). Catalysed by phosphoribosyl-AMP cyclohydrolase: A5892_12045.
4) 5-(5-Phospho-D-ribosylaminoformimino)-1-(5-phosphoribosyl)-imidazole-4-carboxamide <=> N-(5'-Phospho-D-1'-ribulosylformimino)-5-amino-1-(5''-phospho-D-ribosyl)-4-imidazolecarboxamide (R04640, EC 5.3.1.16). Catalysed by phosphoribosylformimino-5-aminoimidazole carboxamide ribotide isomerase: A5892_00425.
5) N-(5'-Phospho-D-1'-ribulosylformimino)-5-amino-1-(5''-phospho-D-ribosyl)-4-imidazolecarboxamide <=> D-erythro-1-(Imidazol-4-yl)glycerol 3-phosphate. N-(5'-Phospho-D-1'-ribulosylformimino)-5-amino-1-(5''-phospho-D-ribosyl)-4-imidazolecarboxamide + L-Glutamine <=> D-erythro-1-(Imidazol-4-yl)glycerol 3-phosphate + 1-(5'-Phosphoribosyl)-5-amino-4-imidazolecarboxamide + L-Glutamate (R04558, EC 4.3.2.10). Catalysed by imidazole glycerol-phosphate synthase subunit HisF: A5892_00430; imidazole glycerol-phosphate synthase subunit HisH: A5892_00420.
6) D-erythro-1-(Imidazol-4-yl)glycerol 3-phosphate <=> 3-(Imidazol-4-yl)-2-oxopropyl phosphate. D-erythro-1-(Imidazol-4-yl)glycerol 3-phosphate <=> 3-(Imidazol-4-yl)-2-oxopropyl phosphate + H2O (R03457, EC 4.2.1.19). Catalysed by imidazoleglycerol-phosphate dehydratase: A5892_00415.
7) 3-(Imidazol-4-yl)-2-oxopropyl phosphate <=> L-Histidinol phosphate. L-Histidinol phosphate + 2-Oxoglutarate <=> 3-(Imidazol-4-yl)-2-oxopropyl phosphate + L-Glutamate (R03243, EC 2.6.1.9). Catalysed by histidinol-phosphate aminotransferase: A5892_00465, A5892_03860, A5892_19270.
8) L-Histidinol phosphate <=> L-Histidinol. L-Histidinol phosphate + H2O <=> L-Histidinol + Orthophosphate (R03013, EC 3.1.3.15). Catalysed by histidinol-phosphatase: A5892_19205; histidinol-phosphatase: A5892_16665.
9) L-Histidinol <=> L-Histidinal. L-Histidinol + NAD+ <=> L-Histidinal + NADH + H+ (R03012, EC 1.1.1.23). Catalysed by histidinol dehydrogenase: A5892_08635.
10) L-Histidinal <=> L-Histidine. L-Histidinal + H2O + NAD+ <=> L-Histidine + NADH + H+ (R01163, EC 1.1.1.23). Catalysed by histidinol dehydrogenase: A5892_08635.

## Reaction sequence 4
1) GTP <=> 2,5-Diamino-6-(5-phospho-D-ribosylamino)pyrimidin-4(3H)-one. GTP + 4 H2O <=> Formate + 2,5-Diamino-6-(5-phospho-D-ribosylamino)pyrimidin-4(3H)-one + 2 Orthophosphate (R00425, EC 3.5.4.25). Catalysed by 3,4-dihydroxy 2-butanone 4-phosphate synthase / GTP cyclohydrolase II: A5892_16805.
2) 2,5-Diamino-6-(5-phospho-D-ribosylamino)pyrimidin-4(3H)-one <=> 5-Amino-6-(5'-phosphoribosylamino)uracil. 2,5-Diamino-6-(5-phospho-D-ribosylamino)pyrimidin-4(3H)-one + H2O <=> 5-Amino-6-(5'-phosphoribosylamino)uracil + Ammonia (R03459, EC 3.5.4.26). Catalysed by diaminohydroxyphosphoribosylaminopyrimidine deaminase / 5-amino-6-(5-phosphoribosylamino)uracil reductase: A5892_16810.
3) 5-Amino-6-(5'-phosphoribosylamino)uracil <=> 5-Amino-6-(5'-phospho-D-ribitylamino)uracil. 5-Amino-6-(5'-phospho-D-ribitylamino)uracil + NADP+ <=> 5-Amino-6-(5'-phosphoribosylamino)uracil + NADPH + H+ (R03458, EC 1.1.1.193). Catalysed by diaminohydroxyphosphoribosylaminopyrimidine deaminase / 5-amino-6-(5-phosphoribosylamino)uracil reductase: A5892_16810.
4) 5-Amino-6-(5'-phospho-D-ribitylamino)uracil <=> 5-Amino-6-(1-D-ribitylamino)uracil. 5-Amino-6-(5'-phospho-D-ribitylamino)uracil + H2O <=> 5-Amino-6-(1-D-ribitylamino)uracil + Orthophosphate (R07280, EC 3.1.3.104). Catalysed by FMN hydrolase / 5-amino-6-(5-phospho-D-ribitylamino)uracil phosphatase: A5892_04155.
5) New starting compound: D-Ribulose 5-phosphate <=> L-3,4-Dihydroxybutan-2-one 4-phosphate. D-Ribulose 5-phosphate <=> L-3,4-Dihydroxybutan-2-one 4-phosphate + Formate (R07281, EC 4.1.99.12). Catalysed by 3,4-dihydroxy 2-butanone 4-phosphate synthase / GTP cyclohydrolase II: A5892_16805.
6) 5-Amino-6-(1-D-ribitylamino)uracil + L-3,4-Dihydroxybutan-2-one 4-phosphate <=> 6,7-Dimethyl-8-(D-ribityl)lumazine. 5-Amino-6-(1-D-ribitylamino)uracil + L-3,4-Dihydroxybutan-2-one 4-phosphate <=> 6,7-Dimethyl-8-(D-ribityl)lumazine + 2 H2O + Orthophosphate (R04457, EC 2.5.1.78). Catalysed by 6,7-dimethyl-8-ribityllumazine synthase: A5892_16800, A5892_17835.
7) 6,7-Dimethyl-8-(D-ribityl)lumazine <=> Riboflavin. 2 6,7-Dimethyl-8-(D-ribityl)lumazine <=> Riboflavin + 5-Amino-6-(1-D-ribitylamino)uracil (R00066, EC 2.5.1.9). Catalysed by riboflavin synthase: A5892_09370.
8) Riboflavin <=> FMN. ATP + Riboflavin <=> ADP + FMN (R00549, EC 2.7.1.26). Catalysed by riboflavin kinase / FMN adenylyltransferase: A5892_19155.
9) FMN <=> FAD. ATP + FMN <=> Diphosphate + FAD (R00161, EC 2.7.7.2). Catalysed by riboflavin kinase / FMN adenylyltransferase: A5892_19155.

## Reaction sequence 5 (genes listed for only part of it)
1) Chorismate <=> 4-Hydroxybenzoate. 4-Hydroxybenzoate + Pyruvate <=> Chorismate (R01302, EC 4.1.3.40). Catalysed by chorismate lyase: A5892_16270.
2) 4-Hydroxybenzoate + all-trans-Polyprenyl diphosphate <=> 4-Hydroxy-3-polyprenylbenzoate. all-trans-Polyprenyl diphosphate + 4-Hydroxybenzoate <=> 4-Hydroxy-3-polyprenylbenzoate + Diphosphate (R05000, EC 2.5.1.39). Catalysed by 4-hydroxybenzoate polyprenyltransferase: ubiA (A5892_02020).
3) 4-Hydroxy-3-polyprenylbenzoate <=> 2-Polyprenylphenol. 2-Polyprenylphenol + CO2 <=> 4-Hydroxy-3-polyprenylbenzoate (R04985, EC 4.1.1.98). Catalysed by 4-hydroxy-3-polyprenylbenzoate decarboxylase: A5892_05285; flavin prenyltransferase: A5892_09570.
4) 2-Polyprenylphenol <=> 2-Polyprenyl-6-hydroxyphenol. 2-Polyprenylphenol + NADPH + H+ + Oxygen <=> 2-Polyprenyl-6-hydroxyphenol + NADP+ + H2O (R08768, EC 1.14.13.240). Catalysed by 2-polyprenylphenol 6-hydroxylase: A5892_03415.
5) 2-Polyprenyl-6-hydroxyphenol <=> 2-Polyprenyl-6-methoxyphenol. 2-Polyprenyl-6-hydroxyphenol + S-Adenosyl-L-methionine <=> 2-Polyprenyl-6-methoxyphenol + S-Adenosyl-L-homocysteine (R08769, EC 2.1.1.222). Catalysed by 2-polyprenyl-6-hydroxyphenyl methylase / 3-demethylubiquinone-9 3-methyltransferase: A5892_12720.
6) 2-Polyprenyl-6-methoxyphenol <=> 2-Methoxy-6-all-trans-polyprenyl-1,4-benzoquinol. Reaction R12658.
7) 2-Methoxy-6-all-trans-polyprenyl-1,4-benzoquinol <=> 5-Methoxy-2-methyl-3-(all-trans-polyprenyl)benzene-1,4-diol. S-Adenosyl-L-methionine + 2-Methoxy-6-all-trans-polyprenyl-1,4-benzoquinol <=> S-Adenosyl-L-homocysteine + 5-Methoxy-2-methyl-3-(all-trans-polyprenyl)benzene-1,4-diol (R09737, EC 2.1.1.201). Catalysed by demethylmenaquinone methyltransferase / 2-methoxy-6-polyprenyl-1,4-benzoquinol methylase: ubiE (A5892_05410).
8) 5-Methoxy-2-methyl-3-(all-trans-polyprenyl)benzene-1,4-diol <=> 3-Demethylubiquinol. 5-Methoxy-2-methyl-3-(all-trans-polyprenyl)benzene-1,4-diol + Reduced acceptor + Oxygen <=> 3-Demethylubiquinol + Acceptor + H2O (R12067, EC 1.14.99.60). Catalysed by 3-demethoxyubiquinol 3-hydroxylase: A5892_14655.
9) 3-Demethylubiquinol <=> Ubiquinol. S-Adenosyl-L-methionine + 3-Demethylubiquinol <=> S-Adenosyl-L-homocysteine + Ubiquinol (R12657, EC 2.1.1.64). Catalysed by 2-polyprenyl-6-hydroxyphenyl methylase / 3-demethylubiquinone-9 3-methyltransferase: A5892_12720.

## Reaction sequence 6
1) Phosphoenolpyruvate + D-Erythrose 4-phosphate <=> 2-Dehydro-3-deoxy-D-arabino-heptonate 7-phosphate. Phosphoenolpyruvate + D-Erythrose 4-phosphate + H2O <=> 2-Dehydro-3-deoxy-D-arabino-heptonate 7-phosphate + Orthophosphate (R01826, EC 2.5.1.54). Catalysed by 3-deoxy-7-phosphoheptulonate synthase: A5892_05305, A5892_11300.
2) 2-Dehydro-3-deoxy-D-arabino-heptonate 7-phosphate <=> 3-Dehydroquinate. 2-Dehydro-3-deoxy-D-arabino-heptonate 7-phosphate <=> 3-Dehydroquinate + Orthophosphate (R03083, EC 4.2.3.4). Catalysed by 3-dehydroquinate synthase: A5892_05530.
3) 3-Dehydroquinate <=> 3-Dehydroshikimate. 3-Dehydroquinate <=> 3-Dehydroshikimate + H2O (R03084, EC 4.2.1.10). Catalysed by 3-dehydroquinate dehydratase II: A5892_01070.
4) 3-Dehydroshikimate <=> Shikimate. Shikimate + NADP+ <=> 3-Dehydroshikimate + NADPH + H+ (R02413, EC 1.1.1.25). Catalysed by shikimate dehydrogenase: aroE (A5892_17390).
5) Shikimate <=> Shikimate 3-phosphate. ATP + Shikimate <=> ADP + Shikimate 3-phosphate (R02412, EC 2.7.1.71). Catalysed by shikimate kinase: aroK (A5892_05525).
6) Shikimate 3-phosphate <=> 5-O-(1-Carboxyvinyl)-3-phosphoshikimate. Phosphoenolpyruvate + Shikimate 3-phosphate <=> Orthophosphate + 5-O-(1-Carboxyvinyl)-3-phosphoshikimate (R03460, EC 2.5.1.19). Catalysed by cyclohexadieny/prephenate dehydrogenase / 3-phosphoshikimate 1-carboxyvinyltransferase: A5892_08875.
7) 5-O-(1-Carboxyvinyl)-3-phosphoshikimate <=> Chorismate. 5-O-(1-Carboxyvinyl)-3-phosphoshikimate <=> Chorismate + Orthophosphate (R01714, EC 4.2.3.5). Catalysed by chorismate synthase: A5892_10210.

## Reaction sequence 7
1) Acetyl-CoA <=> Acetoacetyl-CoA. 2 Acetyl-CoA <=> CoA + Acetoacetyl-CoA (R00238, EC 2.3.1.16, 2.3.1.9). Catalysed by acetyl-CoA C-acetyltransferase: A5892_02215, A5892_05425; acetyl-CoA acyltransferase: A5892_18035.
2) Acetoacetyl-CoA + Acetyl-CoA <=> (S)-3-Hydroxy-3-methylglutaryl-CoA. (S)-3-Hydroxy-3-methylglutaryl-CoA + CoA <=> Acetyl-CoA + H2O + Acetoacetyl-CoA (R01978, EC 2.3.3.10). Catalysed by hydroxymethylglutaryl-CoA synthase: A5892_17855.
3) (S)-3-Hydroxy-3-methylglutaryl-CoA <=> (R)-Mevalonate. (R)-Mevalonate + CoA + 2 NADP+ <=> (S)-3-Hydroxy-3-methylglutaryl-CoA + 2 NADPH + 2 H+ (R02082, EC 1.1.1.34). Catalysed by hydroxymethylglutaryl-CoA reductase (NADPH): A5892_17860.
4) (R)-Mevalonate <=> (R)-5-Phosphomevalonate. ATP + (R)-Mevalonate <=> ADP + (R)-5-Phosphomevalonate (R02245, EC 2.7.1.36). Catalysed by mevalonate kinase: A5892_16340.
5) (R)-5-Phosphomevalonate <=> (R)-5-Diphosphomevalonate. ATP + (R)-5-Phosphomevalonate <=> ADP + (R)-5-Diphosphomevalonate (R03245, EC 2.7.4.2). Catalysed by phosphomevalonate kinase: A5892_16350.
6) (R)-5-Diphosphomevalonate <=> Isopentenyl diphosphate. ATP + (R)-5-Diphosphomevalonate <=> ADP + Orthophosphate + Isopentenyl diphosphate + CO2 (R01121, EC 4.1.1.33). Catalysed by diphosphomevalonate decarboxylase: A5892_16345.
7) Isopentenyl diphosphate <=> Dimethylallyl diphosphate (R01123, EC 5.3.3.2). Catalysed by isopentenyl-diphosphate Delta-isomerase: A5892_16355.

## Reaction sequence 8
1) Chorismate <=> Anthranilate. Chorismate + Ammonia <=> Anthranilate + Pyruvate + H2O (R00985, EC 4.1.3.27). Catalysed by anthranilate synthase component I: A5892_15905; anthranilate synthase component II: A5892_15895. Alternatively: Chorismate + L-Glutamine <=> Anthranilate + Pyruvate + L-Glutamate (R00986, EC 4.1.3.27). Catalysed by anthranilate synthase component I: A5892_15905; anthranilate synthase component II: A5892_15895.
2) Anthranilate <=> N-(5-Phospho-D-ribosyl)anthranilate. N-(5-Phospho-D-ribosyl)anthranilate + Diphosphate <=> Anthranilate + 5-Phospho-alpha-D-ribose 1-diphosphate (R01073, EC 2.4.2.18). Catalysed by anthranilate phosphoribosyltransferase: trpD (A5892_15890).
3) N-(5-Phospho-D-ribosyl)anthranilate <=> 1-(2-Carboxyphenylamino)-1-deoxy-D-ribulose 5-phosphate (R03509, EC 5.3.1.24). Catalysed by phosphoribosylanthranilate isomerase: A5892_10255.
4) 1-(2-Carboxyphenylamino)-1-deoxy-D-ribulose 5-phosphate <=> Indoleglycerol phosphate. 1-(2-Carboxyphenylamino)-1-deoxy-D-ribulose 5-phosphate <=> Indoleglycerol phosphate + CO2 + H2O (R03508, EC 4.1.1.48). Catalysed by indole-3-glycerol phosphate synthase: trpC (A5892_15885).
5) Indoleglycerol phosphate <=> L-Tryptophan. L-Serine + Indoleglycerol phosphate <=> L-Tryptophan + D-Glyceraldehyde 3-phosphate + H2O (R02722, EC 4.2.1.20). Catalysed by tryptophan synthase alpha chain: trpA (A5892_18370); tryptophan synthase beta chain: A5892_18375.

## Reaction sequence 9
1) L-Aspartate <=> 4-Phospho-L-aspartate. ATP + L-Aspartate <=> ADP + 4-Phospho-L-aspartate (R00480, EC 2.7.2.4). Catalysed by aspartate kinase: A5892_06620.
2) 4-Phospho-L-aspartate <=> L-Aspartate 4-semialdehyde. L-Aspartate 4-semialdehyde + Orthophosphate + NADP+ <=> 4-Phospho-L-aspartate + NADPH + H+ (R02291, EC 1.2.1.11). Catalysed by aspartate-semialdehyde dehydrogenase: A5892_10245.
3) L-Aspartate 4-semialdehyde <=> L-Homoserine. L-Homoserine + NAD+ <=> L-Aspartate 4-semialdehyde + NADH + H+ (R01773, EC 1.1.1.3). Catalysed by homoserine dehydrogenase: A5892_18870. Alternatively: L-Homoserine + NADP+ <=> L-Aspartate 4-semialdehyde + NADPH + H+ (R01775, EC 1.1.1.3). Catalysed by homoserine dehydrogenase: A5892_18870.
4) L-Homoserine <=> O-Phospho-L-homoserine. ATP + L-Homoserine <=> ADP + O-Phospho-L-homoserine (R01771, EC 2.7.1.39). Catalysed by homoserine kinase type II: A5892_04745.
5) O-Phospho-L-homoserine <=> L-Threonine. O-Phospho-L-homoserine + H2O <=> L-Threonine + Orthophosphate (R01466, EC 4.2.3.1). Catalysed by threonine synthase: A5892_18865.

## Reaction sequence 10 (genes listed for only part of it)
1) Geranylgeranyl diphosphate <=> Prephytoene diphosphate. 2 Geranylgeranyl diphosphate <=> Diphosphate + Prephytoene diphosphate (R02065, EC 2.5.1.32). Catalysed by 15-cis-phytoene synthase: A5892_12650.
2) Prephytoene diphosphate <=> 15-cis-Phytoene. Prephytoene diphosphate <=> Diphosphate + 15-cis-Phytoene (R04218, EC 2.5.1.32). Catalysed by 15-cis-phytoene synthase: A5892_12650.
3) 15-cis-Phytoene <=> 15,9'-dicis-Phytofluene. Reaction R09653.
4) 15,9'-dicis-Phytofluene <=> 9,15,9'-tricis-zeta-Carotene. Reaction R09654.
5) 9,15,9'-tricis-zeta-Carotene <=> 9,9'-dicis-zeta-Carotene. Reaction R09655.
6) 9,9'-dicis-zeta-Carotene <=> 7,9,9'-tricis-Neurosporene. Reaction R09656.
7) 7,9,9'-tricis-Neurosporene <=> 7,9,7',9'-tetracis-Lycopene. Reaction R09658.
8) 7,9,7',9'-tetracis-Lycopene <=> Lycopene. Reaction R07512.
9) From the product of step 2: 15-cis-Phytoene <=> all-trans-Phytofluene. 15-cis-Phytoene + Acceptor <=> all-trans-Phytofluene + Reduced acceptor (R09692, EC 1.3.99.28, 1.3.99.29, 1.3.99.31). Catalysed by phytoene desaturase: A5892_12645.
10) all-trans-Phytofluene <=> all-trans-zeta-Carotene. all-trans-Phytofluene + Acceptor <=> all-trans-zeta-Carotene + Reduced acceptor (R04787, EC 1.3.99.28, 1.3.99.29, 1.3.99.31). Catalysed by phytoene desaturase: A5892_12645.
11) all-trans-zeta-Carotene <=> all-trans-Neurosporene. all-trans-zeta-Carotene + Reduced acceptor + Oxygen <=> all-trans-Neurosporene + 2 H2O + Acceptor (R04798, EC 1.3.99.26, 1.3.99.28, 1.3.99.31). Catalysed by phytoene desaturase: A5892_12645.
12) all-trans-Neurosporene <=> Lycopene. all-trans-Neurosporene + Reduced acceptor + Oxygen <=> Lycopene + Acceptor + 2 H2O (R04800, EC 1.3.99.26, 1.3.99.31). Catalysed by phytoene desaturase: A5892_12645.

## Reaction sequence 11
1) 3-Methyl-2-oxobutanoic acid + Acetyl-CoA <=> alpha-Isopropylmalate. alpha-Isopropylmalate + CoA <=> Acetyl-CoA + 3-Methyl-2-oxobutanoic acid + H2O (R01213, EC 2.3.3.13). Catalysed by 2-isopropylmalate synthase: A5892_07465, A5892_13020.
2) alpha-Isopropylmalate <=> (2R,3S)-3-Isopropylmalate. alpha-Isopropylmalate <=> 2-Isopropylmaleate + H2O (R03968, EC 4.2.1.33). Catalysed by 3-isopropylmalate/(R)-2-methylmalate dehydratase large subunit: A5892_10230; 3-isopropylmalate/(R)-2-methylmalate dehydratase small subunit: A5892_10235. Then: (2R,3S)-3-Isopropylmalate <=> 2-Isopropylmaleate + H2O (R04001, EC 4.2.1.33). Catalysed by 3-isopropylmalate/(R)-2-methylmalate dehydratase large subunit: A5892_10230; 3-isopropylmalate/(R)-2-methylmalate dehydratase small subunit: A5892_10235.
3) (2R,3S)-3-Isopropylmalate => 4-Methyl-2-oxopentanoate. (2R,3S)-3-Isopropylmalate + NAD+ <=> (2S)-2-Isopropyl-3-oxosuccinate + NADH + H+ (R04426, EC 1.1.1.85). Catalysed by 3-isopropylmalate dehydrogenase: A5892_10240, A5892_13115. Then: 4-Methyl-2-oxopentanoate + CO2 <=> (2S)-2-Isopropyl-3-oxosuccinate (R01652). Non-enzymatic.

## Reaction sequence 12
1) D-Glucose 1-phosphate <=> dTDP-glucose. dTTP + D-Glucose 1-phosphate <=> Diphosphate + dTDP-glucose (R02328, EC 2.7.7.24). Catalysed by glucose-1-phosphate thymidylyltransferase: A5892_16915.
2) dTDP-glucose <=> dTDP-4-oxo-6-deoxy-D-glucose. dTDP-glucose <=> dTDP-4-oxo-6-deoxy-D-glucose + H2O (R06513, EC 4.2.1.46). Catalysed by dTDP-glucose 4,6-dehydratase: A5892_16920.
3) dTDP-4-oxo-6-deoxy-D-glucose <=> dTDP-4-dehydro-beta-L-rhamnose (R06514, EC 5.1.3.13). Catalysed by dTDP-4-dehydrorhamnose 3,5-epimerase: A5892_16910.
4) dTDP-4-dehydro-beta-L-rhamnose <=> dTDP-L-rhamnose. dTDP-L-rhamnose + NADP+ <=> dTDP-4-dehydro-beta-L-rhamnose + NADPH + H+ (R02777, EC 1.1.1.133). Catalysed by dTDP-4-dehydrorhamnose reductase: A5892_16905, A5892_19325.

## Reaction sequence 13
1) Lycopene <=> gamma-Carotene (R05341, EC 5.5.1.19). Catalysed by lycopene beta-cyclase: A5892_12655.
2) gamma-Carotene <=> beta-Carotene (R03824, EC 5.5.1.19). Catalysed by lycopene beta-cyclase: A5892_12655.
3) beta-Carotene <=> beta-Cryptoxanthin. beta-Carotene + 2 Reduced ferredoxin + H+ + Oxygen <=> beta-Cryptoxanthin + 2 Oxidized ferredoxin + H2O (R07558, EC 1.14.15.24). Catalysed by beta-carotene 3-hydroxylase: A5892_12635.
4) beta-Cryptoxanthin <=> Zeaxanthin. beta-Cryptoxanthin + 2 Reduced ferredoxin + H+ + Oxygen <=> Zeaxanthin + 2 Oxidized ferredoxin + H2O (R07559, EC 1.14.15.24). Catalysed by beta-carotene 3-hydroxylase: A5892_12635.

## Reaction sequence 14
1) Dimethylallyl diphosphate + Isopentenyl diphosphate <=> Geranyl diphosphate. Dimethylallyl diphosphate + Isopentenyl diphosphate <=> Diphosphate + Geranyl diphosphate (R01658, EC 2.5.1.1). Catalysed by geranylgeranyl diphosphate synthase, type II: A5892_03625.
2) Geranyl diphosphate + Isopentenyl diphosphate <=> trans,trans-Farnesyl diphosphate. Geranyl diphosphate + Isopentenyl diphosphate <=> Diphosphate + trans,trans-Farnesyl diphosphate (R02003, EC 2.5.1.10). Catalysed by geranylgeranyl diphosphate synthase, type II: A5892_03625.
3) trans,trans-Farnesyl diphosphate + Isopentenyl diphosphate <=> Geranylgeranyl diphosphate. trans,trans-Farnesyl diphosphate + Isopentenyl diphosphate <=> Diphosphate + Geranylgeranyl diphosphate (R02061, EC 2.5.1.29). Catalysed by geranylgeranyl diphosphate synthase, type II: A5892_03625.

## Reaction sequence 15
1) L-Serine <=> O-Acetyl-L-serine. L-Serine + Acetyl-CoA <=> O-Acetyl-L-serine + CoA (R00586, EC 2.3.1.30). Catalysed by serine O-acetyltransferase: A5892_01980, A5892_15050, A5892_17810.
2) O-Acetyl-L-serine + Hydrogen sulfide <=> L-Cysteine. O-Acetyl-L-serine + Hydrogen sulfide <=> L-Cysteine + Acetate (R00897, EC 2.5.1.47). Catalysed by cysteine synthase: A5892_14905.

## Reaction sequence 16 (genes listed for only part of it)
1) L-Aspartate <=> 4-Phospho-L-aspartate. Reaction R00480 (A5892_06620), as in step 1 of reaction sequence 9.
2) 4-Phospho-L-aspartate <=> L-Aspartate 4-semialdehyde. Reaction R02291 (A5892_10245), as in step 2 of reaction sequence 9.
3) L-Aspartate 4-semialdehyde <=> (2S,4S)-4-Hydroxy-2,3,4,5-tetrahydrodipicolinate. L-Aspartate 4-semialdehyde + Pyruvate <=> (2S,4S)-4-Hydroxy-2,3,4,5-tetrahydrodipicolinate + H2O (R10147, EC 4.3.3.7). Catalysed by 4-hydroxy-tetrahydrodipicolinate synthase: A5892_16125.
4) (2S,4S)-4-Hydroxy-2,3,4,5-tetrahydrodipicolinate <=> 2,3,4,5-Tetrahydrodipicolinate. 2,3,4,5-Tetrahydrodipicolinate + NAD+ + H2O <=> (2S,4S)-4-Hydroxy-2,3,4,5-tetrahydrodipicolinate + NADH + H+ (R04198, EC 1.17.1.8). Catalysed by 4-hydroxy-tetrahydrodipicolinate reductase: A5892_00215. Alternatively: 2,3,4,5-Tetrahydrodipicolinate + NADP+ + H2O <=> (2S,4S)-4-Hydroxy-2,3,4,5-tetrahydrodipicolinate + NADPH + H+ (R04199, EC 1.17.1.8). Catalysed by 4-hydroxy-tetrahydrodipicolinate reductase: A5892_00215.
5) 2,3,4,5-Tetrahydrodipicolinate <=> LL-2,6-Diaminoheptanedioate. Reaction R07613.
6) LL-2,6-Diaminoheptanedioate <=> meso-2,6-Diaminoheptanedioate (R02735, EC 5.1.1.7). Catalysed by diaminopimelate epimerase: A5892_04180.
7) meso-2,6-Diaminoheptanedioate <=> L-Lysine. meso-2,6-Diaminoheptanedioate <=> L-Lysine + CO2 (R00451, EC 4.1.1.20). Catalysed by diaminopimelate decarboxylase: A5892_04185.

## Reaction sequence 17 (genes listed for only part of it)
1) Acetyl-CoA + Oxaloacetate <=> Citrate. Citrate + CoA <=> Acetyl-CoA + H2O + Oxaloacetate (R00351, EC 2.3.3.1, 2.3.3.5). Catalysed by citrate synthase: gltA (A5892_14320); 2-methylcitrate synthase: A5892_05760.
2) Citrate <=> cis-Aconitate. Citrate <=> cis-Aconitate + H2O (R01325, EC 4.2.1.3). Catalysed by aconitate hydratase 2 / 2-methylisocitrate dehydratase: A5892_09670; aconitate hydratase A / 2-methylisocitrate dehydratase: A5892_05140.
3) cis-Aconitate <=> Isocitrate. Isocitrate <=> cis-Aconitate + H2O (R01900, EC 4.2.1.3). Catalysed by aconitate hydratase 2 / 2-methylisocitrate dehydratase: A5892_09670; aconitate hydratase A / 2-methylisocitrate dehydratase: A5892_05140.
4) Isocitrate <=> Glyoxylate. Isocitrate <=> Succinate + Glyoxylate (R00479, EC 4.1.3.1). Catalysed by isocitrate/methylisocitrate lyase: A5892_18550.
5) Acetyl-CoA + Glyoxylate <=> (S)-Malate. (S)-Malate + CoA <=> Acetyl-CoA + H2O + Glyoxylate (R00472, EC 2.3.3.9). Catalysed by malate synthase: A5892_04945.
6) (S)-Malate <=> Oxaloacetate. Reaction R00342.

## Reaction sequence 18 (genes listed for only part of it)
1) D-Glucose 1-phosphate <=> ADP-glucose. Reaction R00948.
2) ADP-glucose <=> Amylose. ADP-glucose + Amylose <=> ADP + Amylose (R02421, EC 2.4.1.21). Catalysed by starch synthase: A5892_17555.
3) Amylose <=> Starch (R02110, EC 2.4.1.18). Catalysed by 1,4-alpha-glucan branching enzyme: A5892_17550.

Name of this pathway: Biosynthesis of secondary metabolites - Halotalea alkalilenta
KEGG pathway haa01110
Class: Pathway map
